One subsystem of 1309.182 (emmamglass/ProbioticsAndWomensHealth), a genome-scale metabolic model of Streptococcus mutans: 12 reactions and 13 genes.
The model file names no subsystems; reactions are grouped by the subsystem or pathway that their identifiers have in BiGG, VMH, KEGG or MetaCyc, so a group may be only a fragment of its pathway.
Gene identifiers with a prefix, such as gym:GYMC10_3123, appear to be sequence matches in KEGG and can belong to other species.

1. (R)-Pantoate:NADP+ 2-oxidoreductase, EC 1.1.1.169
   Pantoate + NADP ⇌ 2-Dehydropantoate + NADPH + H+  (cytosol)
   Genes: gym:GYMC10_3123

2. Acetolactate Synthase, EC 2.2.1.6
   2 Pyruvate + H+ → ALCTT + CO2  (cytosol)
   Genes: smc:SmuNN2025_0653 or smu:SMU_232 or smu:SMU_231

3. 2,3-Dihydroxy-3-Methylbutanoate:Nadp+ Oxidoreductase (Isomerizing), EC 1.1.1.86
   NADPH + H+ + ALCTT ⇌ NADP + 2,3-Dihydroxy-isovalerate  (cytosol)
   Genes: smu:SMU_233

4. 2,3-Dihydroxy-3-methylbutanoate hydro-lyase, EC 4.2.1.9
   2,3-Dihydroxy-isovalerate → H2O + 3-Methyl-2-oxobutanoate  (cytosol)
   Genes: smu:SMU_2128

5. CoA:apo-[acyl-carrier-protein] pantetheinephosphotransferase, EC 2.7.8.-, 2.7.8.7
   apo-ACP + CoA ⇌ Adenosine 3-5-bisphosphate + ACP  (cytosol)
   Genes: smu:SMU_1835 or smu:SMU_1334

6. ATP:pantothenate 4'-phosphotransferase, EC 2.7.1.33, 2.7.1.34
   Pantetheine + ATP ⇌ Phosphopantetheine + ADP + H+  (cytosol)
   Genes: smu:SMU_1126

7. Pantetheine-Phosphate Adenylyltransferase, EC 2.7.7.3
   Phosphopantetheine + ATP → Dephospho-CoA + PPi  (cytosol)
   Genes: smut:SMUGS5_02270

8. Dephospho-Coa Kinase, EC 2.7.1.24
   ATP + Dephospho-CoA → ADP + CoA + H+  (cytosol)
   Genes: smc:SmuNN2025_0502

9. ATP:pantothenate 4'-phosphotransferase, EC 2.7.1.33
   PAN + ATP ⇌ ADP + H+ + 4-phosphopantothenate  (cytosol)
   Genes: smu:SMU_1126

10. (R)-4'-Phosphopantothenate:L-Cysteine Ligase, EC 6.3.2.5
   4-phosphopantothenate + CTP + L-Cysteine → (R)-4'-Phosphopantothenoyl-L-cysteine + PPi + CMP + 2 H+  (cytosol)
   Genes: smut:SMUGS5_04740

11. ATP:pantothenate 4'-phosphotransferase, EC 2.7.1.33
   N-Pantothenoylcysteine + ATP ⇌ ADP + H+ + (R)-4'-Phosphopantothenoyl-L-cysteine  (cytosol)
   Genes: smu:SMU_1126

12. N-[(R)-4'-Phosphopantothenoyl]-L-cysteine carboxy-lyase, EC 4.1.1.36
   (R)-4'-Phosphopantothenoyl-L-cysteine + H+ → CO2 + Phosphopantetheine  (cytosol)
   Genes: smut:SMUGS5_04745

Subsystem: Pantothenate and CoA biosynthesis